One subsystem of C2M11 (sirno/niche_expansion_data), a genome-scale metabolic model of an organism or community that the file does not name: 6 reactions and 9 genes.
The model file names no subsystems; reactions are grouped by the subsystem or pathway that their identifiers have in BiGG, VMH, KEGG or MetaCyc, so a group may be only a fragment of its pathway.

1. Allantoinase, EC 3.5.2.5
   Allantoin + H2O → Allantoate + H+  (cytosol)
   Genes: SEED_fig_6666666_304725_peg_1566 or SEED_fig_6666666_304725_peg_988

2. Ferredoxin-nitrate reductase, EC 1.7.7.2
   2 H+ + Nitrate + 2 Reduced ferredoxin → H2O + Nitrite + 2 Oxidized ferredoxin  (cytosol)
   Genes: SEED_fig_6666666_304725_peg_2103

3. Nitrate reductase (Ubiquinol-8)
   Ubiquinol-8 [cytosol] + Nitrate [periplasm] → Ubiquinone-8 [cytosol] + H2O [periplasm] + Nitrite [periplasm]
   Genes: (SEED_fig_6666666_304725_peg_320 and SEED_fig_6666666_304725_peg_321 and SEED_fig_6666666_304725_peg_322) or (SEED_fig_6666666_304725_peg_2517 and SEED_fig_6666666_304725_peg_320 and SEED_fig_6666666_304725_peg_321 and SEED_fig_6666666_304725_peg_322)

4. Nitrate reductase (Menaquinol-8) (periplasm), EC 1.7.99.4
   Menaquinol 8 [cytosol] + Nitrate [periplasm] → Menaquinone 8 [cytosol] + H2O [periplasm] + Nitrite [periplasm]
   Genes: SEED_fig_6666666_304725_peg_320 and SEED_fig_6666666_304725_peg_321 and SEED_fig_6666666_304725_peg_322

5. Tyramine:oxygen oxidoreductase(deaminating)(flavin-containing) (periplasm), EC 1.4.99.4
   H2O + O2 + Tyramine → 4-Hydroxyphenylacetaldehyde + Hydrogen peroxide + Ammonium  (periplasm)

6. Ureidoglycolate hydrolase, EC 3.5.3.19
   2 H+ + H2O + (-)-Ureidoglycolate → CO2 + Glyoxylate + 2 Ammonium  (cytosol)
   Genes: SEED_fig_6666666_304725_peg_1570 or SEED_fig_6666666_304725_peg_2228

Genes: SEED_fig_6666666_304725_peg_1566, SEED_fig_6666666_304725_peg_988, SEED_fig_6666666_304725_peg_2103, SEED_fig_6666666_304725_peg_320, SEED_fig_6666666_304725_peg_321, SEED_fig_6666666_304725_peg_322, SEED_fig_6666666_304725_peg_2517, SEED_fig_6666666_304725_peg_1570, SEED_fig_6666666_304725_peg_2228

Subsystem: Nitrogen metabolism